D-Alanine metabolism in Lactobacillus crispatus (strain ST1)
Subsystem of Path2Models BMID000000140702, a genome-scale metabolic model of Lactobacillus crispatus (strain ST1). It holds 3 reactions and 8 genes.
The model assigns no subsystems; reactions are grouped by the KEGG pathway of their KEGG reaction, so a group may be only a fragment of its pathway. Arrows are two-way because the pipeline did not curate directions.

1. D-alanine:D-alanine ligase (ADP-forming) (MNXR614_i), EC 6.3.2.4
   H(+) + D-alanyl-D-alanine + ADP + phosphate ⇌ 2 D-alanine zwitterion + ATP  (intracellular)
   Genes: LCRIS_00128 or MetaCyc_GIX1_136_MONOMER

2. alanine racemase (MNXR626_i), EC 5.1.1.1
   D-alanine zwitterion ⇌ L-alanine zwitterion  (intracellular)
   Genes: LCRIS_00272 or MetaCyc_GIX1_282_MONOMER

3. D-Alanine:poly(ribitol phosphate) ligase (AMP-forming) (MNXR6700_i), EC 6.1.1.13
   H(+) + diphosphate(3-) + AMP + O-D-alanyl-poly(ribitol phosphate) ⇌ D-alanine zwitterion + poly(ribitol phosphate) + ATP  (intracellular)
   Genes: LCRIS_01965 or LCRIS_01967 or MetaCyc_GIX1_2039_MONOMER or MetaCyc_GIX1_2041_MONOMER